AGORA2 Staphylococcus aureus M1010: Valine, leucine, and isoleucine metabolism
Organism: Staphylococcus aureus M1010
33 reactions and 26 genes.

- 2-methylbutanoyl-CoA(4-) + dihydrolipoamide ⇌ S-(2-Methylbutanoyl)-dihydrolipoamide + Coenzyme A in the cytosol. (S)-2-methylbutanoyl-CoA:enzyme N6-(dihydrolipoyl)lysine S-(2-methylbutanoyl)transferase (EC 2.3.1.168), encoded by U53_RS09080.
- dihydrolipoamide + Isovaleryl-CoA ⇌ S-(2-Methylbutanoyl)-dihydrolipoamide + Coenzyme A in the cytosol. 3-methylbutanoyl-CoA:enzyme N6-(dihydrolipoyl)lysine (EC 2.3.1.168), encoded by U53_RS09080.
- 2-Methyl-1-hydroxybutyl-TPP + lipoamide ⇌ S-(2-Methylbutanoyl)-dihydrolipoamide + Thiamine diphosphate in the cytosol. LPAMMBT2 (EC 1.2.4.4), encoded by U53_RS09085 and U53_RS09090.
- 3-methyl-2-oxobutanoate + proton + Thiamine diphosphate → 2-Methyl-1-hydroxypropyl-TPP + Carbon dioxide in the cytosol. Branched-chain alpha-keto acid dehydrogenase, E1 component, beta subunit (EC 1.2.4.4), encoded by U53_RS09085 and U53_RS09090.
- 2-Methyl-1-hydroxypropyl-TPP + lipoamide ⇌ S-(2-Methylpropanoyl)-dihydrolipoamide + Thiamine diphosphate in the cytosol. LPAMMPT (EC 1.2.4.4), encoded by U53_RS09085 and U53_RS09090.
- dihydrolipoamide + isobutyryl-CoA(4-) ⇌ S-(2-Methylpropanoyl)-dihydrolipoamide + Coenzyme A in the cytosol. 2-methylpropanoyl-coa[c]:enzyme N6-(dihydrolipoyl)lysine (EC 2.3.1.168), encoded by U53_RS09080.
- 3-methyl-2-oxopentanoate + proton + Thiamine diphosphate → 2-Methyl-1-hydroxybutyl-TPP + Carbon dioxide in the cytosol. 3 methyl 2 oxopentanoate decarboxylase (EC 1.2.4.4), encoded by U53_RS09085 and U53_RS09090.
- 4-methyl-2-oxopentanoate + proton + Thiamine diphosphate → 3-Methyl-1-hydroxybutyl-TPP + Carbon dioxide in the cytosol. 4-methyl-2-oxopentanoate decarboxylase (EC 1.2.4.4), encoded by U53_RS09090 and U53_RS09085.
- 3-Methyl-1-hydroxybutyl-TPP + lipoamide ⇌ S-(3-Methylbutanoyl)-dihydrolipoamide + Thiamine diphosphate in the cytosol. LPAMMBT (EC 1.2.4.4), encoded by U53_RS09085 and U53_RS09090.
- 2-Oxobutanoate + Hydroxy ethyl Thiamin diphosphate ⇌ (S)-2-Aceto-2-hydroxybutanoate + Thiamine diphosphate in the cytosol. (S)-2-Aceto-2-hydroxybutanoate pyruvate-lyase (carboxylating) (EC 2.2.1.6), encoded by 1158708.3.1532_6.peg or 1158708.3.1533_7.peg.
- (S)-2-Aceto-2-hydroxybutanoate ⇌ (R)-3-Hydroxy-3-methyl-2-oxopentanoate in the cytosol. (S)-2-Aceto-2-hydroxybutanoate isomerase (EC 1.1.1.86, 5.4.99.3), encoded by U53_RS11770.
- (R)-2,3-Dihydroxy-3-methylpentanoate + Nicotinamide adenine dinucleotide phosphate ⇌ (R)-3-Hydroxy-3-methyl-2-oxopentanoate + proton + Nicotinamide adenine dinucleotide phosphate - reduced in the cytosol. (R)-2,3-Dihydroxy-3-methylpentanoate:NADP+ oxidoreductase (EC 1.1.1.86), encoded by U53_RS11770.
- (S)-2-Aceto-2-hydroxybutanoate + proton + Nicotinamide adenine dinucleotide phosphate - reduced ⇌ (R)-2,3-Dihydroxy-3-methylpentanoate + Nicotinamide adenine dinucleotide phosphate in the cytosol. ketol-acid reductoisomerase (2-Acetolactate) (EC 1.1.1.86), encoded by 1158708.3.1534.peg.
- (R)-2,3-Dihydroxy-3-methylpentanoate → 3-methyl-2-oxopentanoate + Water in the cytosol. Dihydroxy-acid dehydratase (2,3-dihydroxy-3-methylpentanoate) (EC 4.2.1.9), encoded by 1158708.3.1531.peg.
- 2-Oxoglutarate + L-isoleucine ⇌ 3-methyl-2-oxopentanoate + L-glutamate in the cytosol. Isoleucine Transaminase (EC 2.6.1.42), encoded by 1158708.3.38_18.peg.
- 2-Oxoglutarate + L-leucine ⇌ 4-methyl-2-oxopentanoate + L-glutamate in the cytosol. Leucine Transaminase (EC 2.6.1.42, 2.6.1.6, 2.6.1.67), encoded by 1158708.3.38_18.peg.
- 2-Oxoglutarate + L-valine ⇌ 3-methyl-2-oxobutanoate + L-glutamate in the cytosol. Valine Transaminase (EC 2.6.1.42, 2.6.1.6), encoded by 1158708.3.38_18.peg.
- 3-Carboxy-3-hydroxy-4-methylpentanoate + Coenzyme A + proton ⇌ 3-methyl-2-oxobutanoate + Acetyl-CoA + Water in the cytosol. 3-methyl-2-oxobutanoate synthase (EC 2.3.3.13, 4.1.3.12), encoded by 1158708.3.1535.peg.
- proton + Pyruvate + Thiamine diphosphate → Carbon dioxide + Hydroxy ethyl Thiamin diphosphate in the cytosol. pyruvatethiamin diphosphate acetaldehydetransferase (EC 2.2.1.6), encoded by U53_RS15900 or (U53_RS11765 and U53_RS11760) or U53_RS12555 or (U53_RS06720 and U53_RS06715).
- (S)-2-Acetolactate + Thiamine diphosphate ⇌ Hydroxy ethyl Thiamin diphosphate + Pyruvate in the cytosol. 2-Acetolactate pyruvate-lyase (carboxylating) (EC 2.2.1.6), encoded by 1158708.3.1532_6.peg or 1158708.3.1533_7.peg.
- S-Acetyldihydrolipoamide + Thiamine diphosphate → Hydroxy ethyl Thiamin diphosphate + lipoamide in the cytosol. Lipoamide synthase (EC 1.2.4.1), encoded by U53_RS06720 and U53_RS06715.
- 2 2-methylbutanoyl-CoA(4-) + O2 → 2 2-methylcrotonoyl-CoA(4-) + 2 Water in the cytosol. (S)-2-methylbutanoyl-CoA:oxygen 2,3-oxidoreductase (EC 1.3.8.1), encoded by U53_RS12920 or U53_RS15835.
- (R)-2,3-Dihydroxy-3-methylbutanoate → 3-methyl-2-oxobutanoate + Water in the cytosol. dihydroxy-acid dehydratase (2,3-dihydroxy-3-methylbutanoate) (EC 4.2.1.9), encoded by 1158708.3.1531.peg.
- 3-hydroxy-2-methylpropanoate + Nicotinamide adenine dinucleotide → 2-methyl-3-oxopropanoate + proton + Nicotinamide adenine dinucleotide - reduced in the cytosol. 3 hydroxyisobutyrate dehydrogenase (EC 1.1.1.31), encoded by U53_RS13225 or U53_RS16115.
- D-erythro-3-Methylmalate + Nicotinamide adenine dinucleotide → 2-Oxobutanoate + Carbon dioxide + Nicotinamide adenine dinucleotide - reduced in the cytosol. (2R,3S)-3-methylmalate:NAD+ oxidoreductase, encoded by 1158708.3.1536.peg.
- 3-Carboxy-2-hydroxy-4-methylpentanoate + Nicotinamide adenine dinucleotide ⇌ 3-Carboxy-4-methyl-2-oxopentanoate + proton + Nicotinamide adenine dinucleotide - reduced in the cytosol. 3-isopropylmalate dehydrogenase (EC 1.1.1.85), encoded by 1158708.3.1536.peg.
- 3-Carboxy-4-methyl-2-oxopentanoate + proton → 4-methyl-2-oxopentanoate + Carbon dioxide in the cytosol. 2-Oxo-4-methyl-3-carboxypentanoate decarboxylation (EC 1.1.1.85), no gene assigned.
- 3-Carboxy-2-hydroxy-4-methylpentanoate ⇌ 2-Isopropylmaleate + Water in the cytosol. 3-isopropylmalate dehydratase (EC 4.2.1.33), encoded by 1158708.3.1537_15.peg or 1158708.3.1538_16.peg.
- 2-Isopropylmaleate + Water ⇌ 3-Carboxy-3-hydroxy-4-methylpentanoate in the cytosol. 2-isopropylmalate hydratase (EC 4.2.1.33), encoded by 1158708.3.1537_15.peg or 1158708.3.1538_16.peg.
- (R)-2,3-Dihydroxy-3-methylbutanoate + Nicotinamide adenine dinucleotide phosphate ⇌ (S)-2-Acetolactate + proton + Nicotinamide adenine dinucleotide phosphate - reduced in the cytosol. ketol-acid reductoisomerase (2,3-dihydroxy-3-methylbutanoate) (EC 1.1.1.86), encoded by 1158708.3.1534.peg.
- (S)-2-Acetolactate ⇌ 2-Oxo-3-hydroxyisovalerate in the cytosol. (S)-2-Acetolactate isomerase (EC 5.4.99.3, 1.1.1.86), encoded by 1158708.3.1534.peg.
- (R)-2,3-Dihydroxy-3-methylbutanoate + Nicotinamide adenine dinucleotide phosphate ⇌ 2-Oxo-3-hydroxyisovalerate + proton + Nicotinamide adenine dinucleotide phosphate - reduced in the cytosol. ketol-acid reductoisomerase (2,3-dihydroxy-3-methylbutanoate) (EC 1.1.1.86), encoded by 1158708.3.1534.peg.
- 2-methylacetoacetyl-CoA(4-) + Coenzyme A → Acetyl-CoA + Propanoyl-CoA in the cytosol. 2-Methylacetyl-CoA thiolase (EC 2.3.1.16), encoded by U53_RS16110 or U53_RS16710 or U53_RS04340.